Vitamin B6 metabolism in an organism or community that the file does not name
Subsystem of PST_model (zhaoxin1010/zhaoxin), a genome-scale metabolic model of an organism or community that the file does not name. It holds 9 reactions.
The model file names no subsystems; reactions are grouped by the subsystem or pathway that their identifiers have in BiGG, VMH, KEGG or MetaCyc, so a group may be only a fragment of its pathway.

- 4_Phosphonooxy_threonine + H2O → 4_Hydroxy_L_threonine + H + Phosphate in the cytosol. O-Phospho-4-hydroxy-L-threonine phospho-lyase (adding water) (EC 4.2.3.1), no gene assigned.
- H2O + O2 + Pyridoxamine_phosphate → H2O2 + NH3 + Pyridoxal_phosphate in the cytosol. Pyridoxamine-5'-phosphate:oxygen oxidoreductase (deaminating) (EC 1.4.3.5), no gene assigned.
- D_Erythrose4_phosphate + H2O + NAD → 4_Phosphoerythronate + 2 H + NADH in the cytosol. D-erythrose 4-phosphate:NAD+ oxidoreductase (EC 1.2.1.72), no gene assigned.
- 4_Phosphoerythronate + NAD ⇌ 2_Oxo_3_hydroxy_4_phosphobutanoate + H + NADH in the cytosol. 4-phospho-D-erythronate:NAD+ 2-oxidoreductase (EC 1.1.1.290), no gene assigned.
- 2_Oxoglutarate + 4_Phosphonooxy_threonine ⇌ 2_Oxo_3_hydroxy_4_phosphobutanoate + L_Glutamate in the cytosol. O-Phospho-4-hydroxy-L-threonine:2-oxoglutarate aminotransferase (EC 2.6.1.52), no gene assigned.
- 4_Phosphonooxy_threonine + NAD ⇌ 2_Amino_3_oxo_4_phosphonooxybutyrate + H + NADH in the cytosol. NAD-dependent threonine 4-phosphate dehydrogenase (EC 1.1.1.262), no gene assigned.
- 2_Amino_3_oxo_4_phosphonooxybutyrate + H → 3_Amino_2_oxopropyl_phosphate + CO2 in the cytosol. rxn05116, no gene assigned.
- 1_deoxy_D_xylulose5_phosphate + 3_Amino_2_oxopropyl_phosphate → 2 H2O + 2 H + Phosphate + Pyridoxine_phosphate in the cytosol. pyridoxine 5'-phosphate synthase (EC 2.6.99.2), no gene assigned.
- O2 + Pyridoxine_phosphate → H2O2 + Pyridoxal_phosphate in the cytosol. Pyridoxine 5-phosphate:oxygen oxidoreductase (deaminating) (EC 1.4.3.5), no gene assigned.